AGORA2 Escherichia coli KTE7: genome-scale metabolic model of Escherichia coli KTE7 (version 2.01)
AGORA2 reconstructs the metabolism of human-associated microbes: drafts from KBase/ModelSEED refined with the DEMETER pipeline (Heinken et al. 2023, PMID 36658342).

The model has 3564 reactions, 3105 metabolites and 1437 genes. Metabolites by compartment: cytosol 2003, extracellular space 551, periplasm 551.

Subsystems (reactions, genes):
- Transport, periplasmatic: 1136, 0
- Exchange/demand reaction: 571, 113
- Glycerophospholipid metabolism: 204, 77
- Drug metabolism: 182, 4
- Fatty acid synthesis: 133, 16
- Nucleotide interconversion: 86, 77
- Arginine and proline metabolism: 46, 73
- Reactions with no subsystem: 41, 19
- Cell wall biosynthesis: 39, 38
- Glycolysis/gluconeogenesis: 38, 74
- Pyruvate metabolism: 34, 83
- Xenobiotics metabolism: 34, 44
- Valine, leucine, and isoleucine metabolism: 32, 37
- Lipopolysaccharide biosynthesis: 31, 33
- Pentose phosphate pathway: 30, 41
- Methionine and cysteine metabolism: 30, 43
- Pentose and glucuronate interconversions: 29, 55
- Folate metabolism: 29, 32
- Fructose and mannose metabolism: 29, 57
- Ubiquinone and other terpenoid-quinone biosynthesis: 27, 17
- Starch and sucrose metabolism: 26, 28
- Citric acid cycle: 24, 45
- Glycine, serine, alanine, and threonine metabolism: 24, 47
- Flavonoid, isoflavonoid, and polyphenol metabolism: 24, 23
- Pyrimidine synthesis: 23, 22
- Lysine metabolism: 21, 25
- Fatty acid oxidation: 21, 24
- Aminosugar metabolism: 21, 36
- Glyoxylate and dicarboxylate metabolism: 20, 41
- Vitamin B12 metabolism: 20, 13
- NAD metabolism: 20, 31
- Terpenoid backbone biosynthesis: 20, 17
- Phenylalanine metabolism: 20, 28
- Biotin metabolism: 19, 12
- Tryptophan metabolism: 18, 28
- Peptide metabolism: 18, 10
- Purine catabolism: 17, 28
- Pyrimidine catabolism: 16, 22
- Propanoate metabolism: 16, 33
- Miscellaneous: 16, 30
- Vitamin B2 metabolism: 16, 24
- Histidine metabolism: 16, 19
- Vitamin B6 metabolism: 15, 27
- Sulfur metabolism: 15, 22
- Thiamine metabolism: 15, 23
- Galactose metabolism: 15, 23
- CoA synthesis: 13, 11
- Glutathione metabolism: 13, 23
- Purine synthesis: 13, 14
- Sphingolipid metabolism: 13, 8
- Glutamate metabolism: 12, 22
- Alanine and aspartate metabolism: 12, 17
- Inositol phosphate metabolism: 11, 10
- Butanoate metabolism: 10, 13
- Tyrosine metabolism: 9, 22
- Heme synthesis: 9, 11
- Ascorbate and aldarate metabolism: 8, 15
- Beta-alanine metabolism: 8, 19
- Urea cycle: 8, 17
- N-glycan degradation: 8, 9
- Bile acid metabolism: 6, 2
- Nucleotide sugar metabolism: 6, 21
- Others: 6, 8
- Methane metabolism: 5, 6
- Plant polysaccharide degradation: 5, 4
- Cholesterol metabolism: 5, 7
- O-glycan degradation: 5, 3
- Unassigned: 5, 8
- Aminobenzoate degradation: 4, 6
- Nucleotide salvage pathway: 4, 6
- Phenylpropanoid biosynthesis: 4, 2
- Squalene and cholesterol synthesis: 4, 7
- Primary amine metabolism: 4, 5
- Geraniol degradation: 4, 9
- Nitrogen metabolism: 4, 4
- Vitamin A metabolism: 4, 16
- Zeatin biosynthesis: 3, 4
- Fluorobenzoate degradation: 3, 1
- Benzoate degradation: 3, 2
- Steroid metabolism: 3, 6
- Tetrahydrobiopterin metabolism: 3, 2
- Fatty acid biosynthesis: 3, 2
- Taurine and hypotaurine metabolism: 3, 8
- Selenoamino acid metabolism: 3, 6
- ROS detoxification: 3, 8
- Toluene degradation: 2, 3
- Atrazine degradation: 2, 2
- Oxidative phosphorylation: 2, 3
- Biosynthesis of siderophore group nonribosomal peptides: 2, 4
- Diterpenoid biosynthesis: 2, 1
- tRNA Charging: 2, 3
- Bile acid synthesis: 2, 14
- Histone phosphorylation: 2, 6
- Limonene and pinene degradation: 2, 3
- Naphthalene degradation: 2, 5
- CoA catabolism: 2, 3
- Isoquinoline alkaloid biosynthesis: 2, 2
- Carbon fixation pathways in prokaryotes: 1, 5
- Glycine, serine and threonine metabolism: 1, 1
- Ether lipid metabolism: 1, 1
- Transport, extracellular: 1, 0
- C5-branched dibasic acid metabolism: 1, 2
- Nicotine degradation: 1, 1
- Heparan sulfate degradation: 1, 2
- Glycosphingolipid metabolism: 1, 2
- Arachidonic acid metabolism: 1, 2
- D-Arginine and D-ornithine metabolism: 1, 2
- Cyanoamino acid metabolism: 1, 3
- Lipoate metabolism: 1, 1
- Phosphatidylinositol phosphate metabolism: 1, 1
- Carbon fixation in photosynthetic organisms: 1, 1